# Cardiolipin Biosynthesis CL(11:0/i-18:0/19:0/i-21:0) (SMP0188595)

Organism: Homo sapiens
Category: Metabolite Pathway / Metabolic

## Summary
Cardiolipin (CL) is an important component of the inner mitochondrial membrane where it constitutes about 20% of the total lipid composition. It is essential for the optimal function of numerous enzymes that are involved in mitochondrial energy metabolism (Wikipedia). Cardiolipin biosynthesis occurs mainly in the mitochondria, but there also exists an alternative synthesis route for CDP-diacylglycerol that takes place in the endoplasmic reticulum. This second route may supplement this pathway. All membrane-localized enzymes are coloured dark green in the image. First, dihydroxyacetone phosphate (or glycerone phosphate) from glycolysis is used by the cytosolic enzyme glycerol-3-phosphate dehydrogenase [NAD(+)] to synthesize sn-glycerol 3-phosphate. Second, the mitochondrial outer membrane enzyme glycerol-3-phosphate acyltransferase esterifies an acyl-group to the sn-1 position of sn-glycerol 3-phosphate to form 1-acyl-sn-glycerol 3-phosphate (lysophosphatidic acid or LPA). Third, the enzyme 1-acyl-sn-glycerol-3-phosphate acyltransferase converts LPA into phosphatidic acid (PA or 1,2-diacyl-sn-glycerol 3-phosphate) by esterifying an acyl-group to the sn-2 position of the glycerol backbone. PA is then transferred to the inner mitochondrial membrane to continue cardiolipin synthesis. Fourth, magnesium-dependent phosphatidate cytidylyltransferase catalyzes the conversion of PA into CDP-diacylglycerol. Fifth, CDP-diacylglycerol--glycerol-3-phosphate 3-phosphatidyltransferase synthesizes phosphatidylglycerophosphate (PGP). Sixth, phosphatidylglycerophosphatase and protein-tyrosine phosphatase dephosphorylates PGP to form phosphatidylglycerol (PG). Last, cardiolipin synthase catalyzes the synthesis of cardiolipin by transferring a phosphatidyl group from a second CDP-diacylglycerol to PG. It requires a divalent metal cation cofactor.

## Reactions among these elements
1. Dihydroxyacetone phosphate + NADH => Glycerol 3-phosphate + NAD; catalyst: Glycerol-3-phosphate dehydrogenase [NAD(+)], cytoplasmic (GPD1)

## Proteins
Glycerol-3-phosphate dehydrogenase [NAD(+)], cytoplasmic (GPD1, P21695); 1-Acyl-sn-glycerol-3-phosphate acyltransferase epsilon (AGPAT5, Q9NUQ2); Phosphatidate cytidylyltransferase 2 (CDS2, O95674); CDP-diacylglycerol--glycerol-3-phosphate 3-phosphatidyltransferase, mitochondrial (PGS1, Q32NB8); Phosphatidylglycerophosphatase and protein-tyrosine phosphatase 1 (PTPMT1, Q8WUK0); Glycerol-3-phosphate acyltransferase

## Genes in the diagram
GPAM

## Metabolites
Coenzyme A; Cytidine monophosphate; Cytidine triphosphate; Dihydroxyacetone phosphate; Glycerol 3-phosphate; Hydrogen Ion; Isooctadecanoyl-CoA; NAD; NADH; PG(16:0/16:0); Phosphate; Pyrophosphate; Undecanoyl-CoA; Water

## References
PMID 16678169, PMID 21173190, PMID 22409430, PMID 16460752, PMID 24549054, PMID 7772607, PMID 14702039, PMID 17974005